1114_or_mb1_mdr_rdr_dp_mb2_lib_bz_fix (JorgeAEP/JorgeEspejel_MasterThesis): Amino acid metabolism: Valine, Leucine and Isoleucine biosynthesis
Organism: an organism or community that the file does not name
3 reactions and 2 genes.
The model file names no subsystems; reactions are grouped by the subsystem or pathway that their identifiers have in BiGG, VMH, KEGG or MetaCyc, so a group may be only a fragment of its pathway.

1. Acetolactate synthase (step 2)
   2-(alpha-Hydroxyethyl)thiamine diphosphate + Pyruvate -> (S)-2-Acetolactate + Thiamine diphosphate  (cytosol)
   Genes: OCMEHE_01589

2. Ketol-acid reductoisomerase
   (S)-2-Aceto-2-hydroxybutanoate -> (R)-3-Hydroxy-3-methyl-2-oxopentanoate  (cytosol)
   Genes: OCMEHE_01816

3. Ketol-acid reductoisomerase, (R)-2,3-Dihydroxy-3-methylpentanoate forming
   (R)-3-Hydroxy-3-methyl-2-oxopentanoate + H+ + NADPH -> (R)-2,3-Dihydroxy-3-methylpentanoate + NADP+  (cytosol)
   Genes: OCMEHE_01816

Genes: OCMEHE_01589, OCMEHE_01816